Starch and sucrose metabolism in an organism or community that the file does not name
Subsystem of SRR9219867.asm1 (Gibbons-Lab/2021_microbiome_course_data), a genome-scale metabolic model of an organism or community that the file does not name. It holds 14 reactions and 14 genes.
The model file names no subsystems; reactions are grouped by the subsystem or pathway that their identifiers have in BiGG, VMH, KEGG or MetaCyc, so a group may be only a fragment of its pathway.

1. 6PHBG_2
   Cellobiose 6 phosphate C12H21O14P + H2O -> D-Glucose 6-phosphate + D-Glucose + 2 H+  (cytosol)
   Genes: k141_79_55 or k141_88_42

2. Beta-fructofuranosidase (FFSD1r)
   H2O + Alpha,alpha'-Trehalose 6-phosphate <-> D-Fructose + D-Glucose 6-phosphate  (cytosol)
   Genes: k141_232_4

3. Maltose 6  phosphate glucosidase (MAL6PG), EC 3.2.1.122
   H2O + Maltose 6'-phosphate <-> D-Glucose 6-phosphate + D-Glucose  (cytosol)
   Genes: k141_232_4 or k141_79_55

4. Beta-glucosidase (BGLA), EC 3.2.1.21, 3.2.1.74
   Cellobiose + H2O <-> 2 D-Glucose  (cytosol)
   Genes: k141_105_24 or k141_46_17

5. Glycogen synthase  ADPGlc   4 units (GLCS3_1)
   4 ADPglucose -> 4 ADP + Glycogen 4 units linear glucan + 4 H+  (cytosol)
   Genes: k141_187_88

6. 1 4 alpha glucan branching enzyme  glyg4n   bglyg4n (GLBRAN3)
   Glycogen 4 units linear glucan -> Branching glycogen 4 units  (cytosol)
   Genes: k141_187_91

7. Glycogen phosphorylase  4 units (GLCP4)
   Branching glycogen 4 units + 4 Phosphate -> 4 D-Glucose 1-phosphate  (cytosol)
   Genes: k141_187_87

8. Glycogen debranching enzyme  bglyg4n   glyg4n (GLDBRAN3)
   Branching glycogen 4 units -> Glycogen 4 units linear glucan  (cytosol)
   Genes: k141_187_90

9. Glycogen phosphorylase  4 units (GLCP3)
   Glycogen 4 units linear glucan + 4 Phosphate -> 4 D-Glucose 1-phosphate  (cytosol)
   Genes: k141_187_87

10. Isoamylase (ISOAML)
   Branching glycogen 4 units + H2O -> Maltotetraose  (cytosol)
   Genes: k141_187_90

11. Alpha glucosidase (MALT), EC 3.2.1.20
   H2O + Maltose -> 2 D-Glucose  (cytosol)
   Genes: k141_204_12 or k141_215_34

12. Maltose phosphorylase (MPL), EC 2.4.1.8
   Maltose + Phosphate -> Beta D Glucose 1 phosphate + D-Glucose  (cytosol)
   Genes: k141_247_62

13. PGMT_2
   Beta D Glucose 1 phosphate -> D-Glucose 6-phosphate  (cytosol)
   Genes: k141_247_63

14. MNXR86162 (PEPA)
   Maltose + Phosphate -> H2O + Maltose 6'-phosphate  (cytosol)
   Genes: k141_145_39